28118.6 (emmamglass/Bacterial_Pathogens_GENRE_Database): Vitamin B6 metabolism
Organism: Odoribacter splanchnicus
11 reactions and 9 genes.
The model file names no subsystems; reactions are grouped by the subsystem or pathway that their identifiers have in BiGG, VMH, KEGG or MetaCyc, so a group may be only a fragment of its pathway.
Gene identifiers with a prefix, such as osp:Odosp_3140, appear to be sequence matches in KEGG and can belong to other species.

1. 2.7.1.35 (Plastidal) (rxn38692_c), EC 2.7.1.-
   Pyridoxol + ATP ⇌ Pyridoxine phosphate + ADP + H+  (cytosol)
   Genes: osp:Odosp_3140

2. 2.7.1.35 (Plastidal) (rxn38694_c)
   PM + ATP ⇌ Pyridoxamine phosphate + ADP + H+  (cytosol)
   Genes: osp:Odosp_3140

3. O-Phospho-4-hydroxy-L-threonine:2-oxoglutarate aminotransferase (rxn03445_c), EC 2.6.1.52
   4-(Phosphonooxy)-threonine + 2-Oxoglutarate ⇌ 2-Oxo-3-hydroxy-4-phosphobutanoate + L-Glutamate  (cytosol)
   Genes: osp:Odosp_1790

4. R07456 (rxn15678_c)
   Pyridoxal phosphate + L-Glutamate → L-Glutamine + Glyceraldehyde3-phosphate + D-Ribulose5-phosphate  (cytosol)
   Genes: osp:Odosp_2083 or osp:Odosp_2082

5. Pyridoxal 5-Phosphate Synthase (rxn05144_c)
   L-Glutamine + Glyceraldehyde3-phosphate + D-Ribulose5-phosphate → 3 H2O + Phosphate + Pyridoxal phosphate + L-Glutamate + H+  (cytosol)

6. Rxnbwi-11.D (rxn38691_c), EC 2.7.1.35
   Pyridoxal + ATP ⇌ Pyridoxal phosphate + ADP + H+  (cytosol)
   Genes: osp:Odosp_3140

7. NAD-dependent threonine 4-phosphate dehydrogenase (rxn03951_c), EC 1.1.1.262
   NAD + 4-(Phosphonooxy)-threonine ⇌ 2-Amino-3-oxo-4-phosphonooxybutyrate + NADH + H+  (cytosol)
   Genes: rhj:HZY79_12550 or ttz:FHG85_01905

8. rxn05116 (rxn05116_c)
   H+ + 2-Amino-3-oxo-4-phosphonooxybutyrate → 3-Amino-2-oxopropyl phosphate + CO2  (cytosol)
   Genes: rhj:HZY79_12550 or ttz:FHG85_01905

9. O-Phospho-4-hydroxy-L-threonine phospho-lyase (adding water) (rxn03446_c), EC 4.2.3.1
   H2O + 4-(Phosphonooxy)-threonine → 4-Hydroxy-L-threonine + Phosphate  (cytosol)
   Genes: msj:MSSAC_2709

10. PYRIDOXINE-4-DEHYDROGENASE-RXN (rxn38275_c), EC 1.1.1.65
   NADP + Pyridoxol ⇌ NADPH + H+ + Pyridoxal  (cytosol)
   Genes: bur:Bcep18194_B1236

11. Pyridoxamine:pyruvate aminotransferase (rxn01253_c), EC 2.6.1.30
   Pyruvate + PM ⇌ L-Alanine + Pyridoxal  (cytosol)
   Genes: ldn:H9L06_08540